Histidine metabolism in an organism or community that the file does not name
Subsystem of Automatically generated model for Zebrafish-Liver-wt - Zebrafish-Liver-wt (SimonLammmm/ad-pd-retinoid), a genome-scale metabolic model of an organism or community that the file does not name. It holds 5 reactions.
The model file names no subsystems; reactions are grouped by the subsystem or pathway that their identifiers have in BiGG, VMH, KEGG or MetaCyc, so a group may be only a fragment of its pathway.

1. ATP:D-ribose-5-phosphate diphosphotransferase [cytosol], EC 2.7.6.1
   ATP + Ribose 5-phosphate ⇌ AMP + 5-Phospho-alpha-D-ribose 1-diphosphate  (cytoplasm)

2. L-histidine ammonia-lyase (urocanate-forming) [cytosol], EC 4.3.1.3
   L-histidine → Ammonia + Urocanate  (cytoplasm)

3. 4,5-Dihydro-4-oxo-5-imidazolepropanoate hydro-lyase [cytosol], EC 4.2.1.49
   H2O + Urocanate → 4-Imidazolone-5-propanoate  (cytoplasm)

4. 4-imidazolone-5-propanoate amidohydrolase [cytosol], EC 3.5.2.7
   H2O + 4-Imidazolone-5-propanoate → N-Formimidoyl-L-glutamate  (cytoplasm)

5. 2-Oxobutanoate dehydrogenase [cytosol], EC 2.1.2.5
   proton + 5,6,7,8-Tetrahydrofolate + N-Formimidoyl-L-glutamate → L-Glutamate + 5forthf c  (cytoplasm)